One subsystem of Path2Models BMID000000142655, a genome-scale metabolic model of Bacillus amyloliquefaciens subsp. plantarum YAU B9601-Y2: 4 reactions and 4 genes.
The model assigns no subsystems; reactions are grouped by the KEGG pathway of their KEGG reaction, so a group may be only a fragment of its pathway. Arrows are two-way because the pipeline did not curate directions.

1. dTDP-6-deoxy-L-talose:NADP+ 4-oxidoreductase, EC 1.1.1.133, 1.1.1.134
   H(+) + dTDP-4-dehydro-6-deoxy-L-mannose(2-) + NADPH <=> NADP(+) + dTDP-6-deoxy-beta-L-mannose  (intracellular)
   Genes: BANAU_3688

2. dTDP-4-dehydro-6-deoxy-D-glucose 3,5-epimerase, EC 5.1.3.13
   dTDP-4-dehydro-6-deoxy-L-mannose(2-) <=> dTDP-4-dehydro-6-deoxy-alpha-D-glucose  (intracellular)
   Genes: BANAU_3687

3. dTDPglucose 4,6-hydro-lyase, EC 4.2.1.46
   H2O + dTDP-4-dehydro-6-deoxy-alpha-D-glucose <=> dTDP-alpha-D-glucose  (intracellular)
   Genes: BANAU_3689

4. dTTP:alpha-D-glucose-1-phosphate thymidylyltransferase, EC 2.7.7.24, 2.7.7.33
   H(+) + diphosphate(3-) + dTDP-alpha-D-glucose <=> H(+) + dTTP(3-) + alpha-D-glucose 1-phosphate(2-)  (intracellular)
   Genes: BANAU_3690

Subsystem: Polyketide sugar unit biosynthesis